Pathway: Pyrimidine metabolism - Burkholderia pseudomallei TSV202
KEGG pathway but00240
Organism: Burkholderia pseudomallei TSV202 (Prokaryotes > Bacteria > Betaproteobacteria > Burkholderia)
Genes are placed on KEGG's reference pathway by orthology. The organism may not use every step.
Class: Metabolism > Nucleotide metabolism

## Pyrimidine deoxyribonucleotide biosynthesis, UDP => dTTP (module M00938, complete in this genome)
Step 1: UDP => dUDP. dUDP + Thioredoxin disulfide + H2O <=> Thioredoxin + UDP (R02018, EC 1.17.4.1). Catalysed by ribonucleoside-diphosphate reductase alpha chain: X994_3159, X994_4768, X994_4140; ribonucleoside-diphosphate reductase beta chain: X994_3160.
Step 2: dUDP <=> dUTP. ATP + dUDP <=> ADP + dUTP (R02331, EC 2.7.4.6). Catalysed by nucleoside-diphosphate kinase: X994_643.
Step 3: dUTP => dUMP. dUTP + H2O <=> dUMP + Diphosphate (R02100, EC 3.6.1.23). Catalysed by dUTP diphosphatase: dut (X994_1829).
Step 4: dUMP => dTMP. dUMP + 5,10-Methylenetetrahydrofolate <=> Dihydrofolate + dTMP (R02101, EC 2.1.1.45). Catalysed by thymidylate synthase: thyA (X994_3677), X994_6051.
Step 5: dTMP => dTDP. ATP + dTMP <=> ADP + dTDP (R02094, EC 2.7.4.9). Catalysed by dTMP kinase: tmk (X994_568).
Step 6: dTDP <=> dTTP. ATP + dTDP <=> ADP + dTTP (R02093, EC 2.7.4.6). Catalysed by nucleoside-diphosphate kinase: X994_643.

## Pyrimidine ribonucleotide biosynthesis, UMP => UDP/UTP,CDP/CTP (module M00052, complete in this genome)
Step 1: UMP <=> UDP. ATP + UMP <=> ADP + UDP (R00158, EC 2.7.4.22). Catalysed by uridylate kinase: pyrH (X994_431).
Step 2: UDP <=> UTP. ATP + UDP <=> ADP + UTP (R00156, EC 2.7.4.6). Catalysed by nucleoside-diphosphate kinase: X994_643.
Step 3: UTP => CTP. ATP + UTP + Ammonia <=> ADP + Orthophosphate + CTP (R00571, EC 6.3.4.2). Catalysed by CTP synthase: pyrG (X994_165). Alternatively: ATP + UTP + L-Glutamine + H2O <=> ADP + Orthophosphate + CTP + L-Glutamate (R00573, EC 6.3.4.2). Catalysed by CTP synthase: pyrG.
Step 4: CTP <=> CDP. ATP + CDP <=> ADP + CTP (R00570, EC 2.7.4.6). Catalysed by nucleoside-diphosphate kinase: X994_643.

## Deoxyribonucleotide biosynthesis, ADP/GDP/CDP/UDP => dATP/dGTP/dCTP/dUTP (module M00053, complete in this genome)
Step 1: ADP => dADP. dADP + Thioredoxin disulfide + H2O <=> Thioredoxin + ADP (R02017, EC 1.17.4.1). Catalysed by ribonucleoside-diphosphate reductase alpha chain: X994_3159, X994_4768, X994_4140; ribonucleoside-diphosphate reductase beta chain: X994_3160.
Step 2: dADP => dATP. ATP + dADP <=> ADP + dATP (R01137, EC 2.7.4.6). Catalysed by nucleoside-diphosphate kinase: X994_643.
Step 3: New starting compound: GDP => dGDP. dGDP + Thioredoxin disulfide + H2O <=> GDP + Thioredoxin (R02019, EC 1.17.4.1). Catalysed by ribonucleoside-diphosphate reductase alpha chain: X994_3159, X994_4768, X994_4140; ribonucleoside-diphosphate reductase beta chain: X994_3160.
Step 4: dGDP => dGTP. ATP + dGDP <=> ADP + dGTP (R01857, EC 2.7.4.6). Catalysed by nucleoside-diphosphate kinase: X994_643.
Step 5: New starting compound: CDP => dCDP. dCDP + Thioredoxin disulfide + H2O <=> Thioredoxin + CDP (R02024, EC 1.17.4.1). Catalysed by ribonucleoside-diphosphate reductase alpha chain: X994_3159, X994_4768, X994_4140; ribonucleoside-diphosphate reductase beta chain: X994_3160.
Step 6: dCDP <=> dCTP. ATP + dCDP <=> ADP + dCTP (R02326, EC 2.7.4.6). Catalysed by nucleoside-diphosphate kinase: X994_643.
Step 7: New starting compound: UDP => dUDP. Reaction R02018 (X994_3159, X994_4768, X994_4140, X994_3160), as in step 1 of module M00938.
Step 8: dUDP <=> dUTP. Reaction R02331 (X994_643), as in step 2 of module M00938.

## De novo pyrimidine biosynthesis, glutamine (+ PRPP) => UMP (module M00051, partly present)
Step 1: L-Glutamine => Carbamoyl phosphate. 2 ATP + L-Glutamine + HCO3- + H2O <=> 2 ADP + Orthophosphate + L-Glutamate + Carbamoyl phosphate (R00575, EC 6.3.5.5). Catalysed by carbamoyl-phosphate synthase large subunit: carB (X994_1313); carbamoyl-phosphate synthase small subunit: carA (X994_1315).
Step 2: Carbamoyl phosphate => N-Carbamoyl-L-aspartate. Carbamoyl phosphate + L-Aspartate <=> Orthophosphate + N-Carbamoyl-L-aspartate (R01397, EC 2.1.3.2). Catalysed by aspartate carbamoyltransferase catalytic subunit: pyrB (X994_3469), pyrB (X994_5954).
Step 3: N-Carbamoyl-L-aspartate <=> (S)-Dihydroorotate. (S)-Dihydroorotate + H2O <=> N-Carbamoyl-L-aspartate (R01993, EC 3.5.2.3). Catalysed by dihydroorotase: pyrC (X994_3240), pyrC (X994_3470).
Step 4: (S)-Dihydroorotate <=> Orotate. (S)-Dihydroorotate + Quinone <=> Orotate + Hydroquinone (R01868, EC 1.3.5.2). Catalysed by dihydroorotate dehydrogenase: pyrD (X994_1041).
Step 5: Orotate + 5-Phospho-alpha-D-ribose 1-diphosphate <=> Orotidine 5'-phosphate. Orotidine 5'-phosphate + Diphosphate <=> Orotate + 5-Phospho-alpha-D-ribose 1-diphosphate (R01870, EC 2.4.2.10). Catalysed by orotate phosphoribosyltransferase: pyrE (X994_2879).
Step 6: Orotidine 5'-phosphate => UMP. Orotidine 5'-phosphate <=> UMP + CO2 (R00965, EC 4.1.1.23). Catalysed by orotidine-5'-phosphate decarboxylase: pyrF (X994_3189).

## Further reactions
  3-Ureidopropionate => beta-Alanine. 3-Ureidopropionate + H2O <=> beta-Alanine + CO2 + Ammonia (R00905, EC 3.5.1.6). Catalysed by beta-ureidopropionase / N-carbamoyl-L-amino-acid hydrolase: X994_815, X994_1639.
  (R)-3-Ureidoisobutyrate => (R)-3-Amino-2-methylpropanoate. (R)-3-Ureidoisobutyrate + H2O <=> (R)-3-Amino-2-methylpropanoate + CO2 + Ammonia (R04666, EC 3.5.1.6). Catalysed by beta-ureidopropionase / N-carbamoyl-L-amino-acid hydrolase: X994_815, X994_1639.
  3-Oxopropanoate => 3-Hydroxypropanoate. 3-Hydroxypropanoate + NADP+ <=> 3-Oxopropanoate + NADPH + H+ (R09289, EC 1.1.1.-). Catalysed by 3-hydroxypropanoate dehydrogenase: X994_6235; 3-hydroxy acid dehydrogenase / malonic semialdehyde reductase: X994_3399.
  Uracil => UMP. UMP + Diphosphate <=> Uracil + 5-Phospho-alpha-D-ribose 1-diphosphate (R00966, EC 2.4.2.9). Catalysed by uracil phosphoribosyltransferase: upp (X994_1569); pyrimidine operon attenuation protein / uracil phosphoribosyltransferase: X994_3468.
  UMP => Uridine. UMP + H2O <=> Uridine + Orthophosphate (R00963, EC 3.1.3.5). Catalysed by 5'/3'-nucleotidase: surE (X994_635).
  dUMP => dUDP. ATP + dUMP <=> ADP + dUDP (R02098, EC 2.7.4.9). Catalysed by dTMP kinase: tmk.
  dUMP => Deoxyuridine. dUMP + H2O <=> Deoxyuridine + Orthophosphate (R02102, EC 3.1.3.5, 3.1.3.89). Catalysed by 5'/3'-nucleotidase: surE; 5'-nucleotidase: X994_1379.
  Deoxyuridine <=> Uracil. Deoxyuridine + Orthophosphate <=> Uracil + 2-Deoxy-D-ribose 1-phosphate (R02484, EC 2.4.2.4). Catalysed by thymidine phosphorylase: deoA (X994_5134).
  dTMP => Thymidine. dTMP + H2O <=> Thymidine + Orthophosphate (R01569, EC 3.1.3.5, 3.1.3.89). Catalysed by 5'/3'-nucleotidase: surE; 5'-nucleotidase: X994_1379.
  Thymidine <=> Thymine + 2-Deoxy-D-ribose 1-phosphate. Thymidine + Orthophosphate <=> Thymine + 2-Deoxy-D-ribose 1-phosphate (R01570, EC 2.4.2.4). Catalysed by thymidine phosphorylase: deoA.
  dTTP => dTMP. dTTP + H2O <=> dTMP + Diphosphate (R11323, EC 3.6.1.-). Catalysed by nucleoside triphosphate pyrophosphatase: maf (X994_1576).
  UTP => UMP. UTP + H2O <=> UMP + Diphosphate (R00662, EC 3.6.1.-). Catalysed by nucleoside triphosphate pyrophosphatase: maf.
  UTP => dUTP. UTP + Formate <=> dUTP + CO2 + H2O (R11635, EC 1.1.98.6). Catalysed by ribonucleoside-triphosphate reductase (formate): nrdD (X994_81).
  CTP => CMP. CTP + H2O <=> CMP + Diphosphate (R00515, EC 3.6.1.-). Catalysed by nucleoside triphosphate pyrophosphatase: maf.
  Cytosine => Uracil. Cytosine + H2O <=> Uracil + Ammonia (R00974, EC 3.5.4.1). Catalysed by cytosine/creatinine deaminase: X994_3807.
  CMP => Cytidine. CMP + H2O <=> Cytidine + Orthophosphate (R00511, EC 3.1.3.5). Catalysed by 5'/3'-nucleotidase: surE.
  CMP <=> CDP. ATP + CMP <=> ADP + CDP (R00512, EC 2.7.4.25). Catalysed by CMP/dCMP kinase: cmk (X994_3633).
  dCMP => Deoxycytidine. dCMP + H2O <=> Deoxycytidine + Orthophosphate (R01664, EC 3.1.3.5, 3.1.3.89). Catalysed by 5'/3'-nucleotidase: surE; 5'-nucleotidase: X994_1379.
  dCMP <=> dCDP. ATP + dCMP <=> ADP + dCDP (R01665, EC 2.7.4.25). Catalysed by CMP/dCMP kinase: cmk.
  2'-Deoxy-5-hydroxymethylcytidine-5'-diphosphate => 2'-Deoxy-5-hydroxymethylcytidine-5'-triphosphate. 2'-Deoxy-5-hydroxymethylcytidine-5'-diphosphate + ATP <=> 2'-Deoxy-5-hydroxymethylcytidine-5'-triphosphate + ADP (R00139, EC 2.7.4.6). Catalysed by nucleoside-diphosphate kinase: X994_643.
  Deoxycytidine => Deoxyuridine. Deoxycytidine + H2O <=> Deoxyuridine + Ammonia (R02485, EC 3.5.4.5). Catalysed by cytidine deaminase: cdd (X994_5135).
  dCTP => dUTP. dCTP + H2O <=> dUTP + Ammonia (R02325, EC 3.5.4.13). Catalysed by dCTP deaminase: dcd (X994_1732).
  Cytidine => Uridine. Cytidine + H2O <=> Uridine + Ammonia (R01878, EC 3.5.4.5). Catalysed by cytidine deaminase: cdd.
  CTP => dCTP. CTP + Formate <=> dCTP + CO2 + H2O (R11636, EC 1.1.98.6). Catalysed by ribonucleoside-triphosphate reductase (formate): nrdD.
  5-Methylcytosine => Thymine. 5-Methylcytosine + H2O <=> Thymine + Ammonia (R01411, EC 3.5.4.1). Catalysed by cytosine/creatinine deaminase: X994_3807.
  2',3'-Cyclic UMP => 3'-UMP. 2',3'-Cyclic UMP + H2O <=> 3'-UMP (R03538, EC 3.1.4.16). Catalysed by 2',3'-cyclic-nucleotide 2'-phosphodiesterase / 3'-nucleotidase: X994_2297.
  3'-UMP => Uridine. 3'-UMP + H2O <=> Uridine + Orthophosphate (R01877, EC 3.1.3.6). Catalysed by 2',3'-cyclic-nucleotide 2'-phosphodiesterase / 3'-nucleotidase: X994_2297; 5'/3'-nucleotidase: surE.
  2',3'-Cyclic CMP => 3'-CMP. 2',3'-Cyclic CMP + H2O <=> 3'-CMP (R03929, EC 3.1.4.16). Catalysed by 2',3'-cyclic-nucleotide 2'-phosphodiesterase / 3'-nucleotidase: X994_2297.
  3'-CMP => Cytidine. 3'-CMP + H2O <=> Cytidine + Orthophosphate (R02370, EC 3.1.3.6). Catalysed by 2',3'-cyclic-nucleotide 2'-phosphodiesterase / 3'-nucleotidase: X994_2297; 5'/3'-nucleotidase: surE.

## Modules complete in this genome
  Pyrimidine ribonucleotide biosynthesis, UMP => UDP/UTP,CDP/CTP (M00052)
  Deoxyribonucleotide biosynthesis, ADP/GDP/CDP/UDP => dATP/dGTP/dCTP/dUTP (M00053)
  Pyrimidine deoxyribonucleotide biosynthesis, UDP => dTTP (M00938)
